Organism: Drosophila melanogaster
Category: Metabolic

Reactions:
1. NADH + Dihydroxyacetone phosphate + Hydrogen Ion => NAD + Glycerol 3-phosphate; catalyst: Glycerol-3-phosphate dehydrogenase [NAD(+)], cytoplasmic (Gpdh)
2. Palmitoleyl-CoA + Glycerol 3-phosphate => Coenzyme A + LPA(16:1(9Z)/0:0); catalyst: BcDNA.GH07066 (mino)
3. Transport: LPA(16:1(9Z)/0:0) [Mitochondrial Outer Membrane] => LPA(16:1(9Z)/0:0) [Endoplasmic Reticulum Membrane]
4. LPA(16:1(9Z)/0:0) + Palmitoleyl-CoA => Coenzyme A + PA(16:1(9Z)/16:1(9Z)); catalyst: 1-acyl-sn-glycerol-3-phosphate acyltransferase (Agpat1)
5. Water + PA(16:1(9Z)/16:1(9Z)) => DG(16:1(9Z)/16:1(9Z)/0:0) + Phosphate; catalyst: Phosphatidate phosphatase (wun)
6. DG(16:1(9Z)/16:1(9Z)/0:0) + cis-Vaccenoyl-CoA => Coenzyme A + TG(16:1(9Z)/16:1(9Z)/18:1(11Z)); catalyst: O-acyltransferase (CG8112)

Linked pathways:
Glycolysis via Dihydroxyacetone phosphate

Proteins:
Putative phosphatidate phosphatase (wun, Q9V576); BcDNA.GH07066 (mino, Q9Y137); O-acyltransferase (CG8112, Q8MYW9); 1-acyl-sn-glycerol-3-phosphate acyltransferase (Agpat1, Q9VYJ4); Glycerol-3-phosphate dehydrogenase [NAD(+)], cytoplasmic (Gpdh, Q9VML0)

Metabolites:
Coenzyme A; DG(16:1(9Z)/16:1(9Z)/0:0); Dihydroxyacetone phosphate; Glycerol 3-phosphate; Hydrogen Ion; LPA(16:1(9Z)/0:0); NAD; NADH; PA(16:1(9Z)/16:1(9Z)); Palmitoleyl-CoA; Phosphate; TG(16:1(9Z)/16:1(9Z)/18:1(11Z)); Water; cis-Vaccenoyl-CoA

Summary:
A triglyceride (TG, triacylglycerol, TAG, or triacylglyceride) is an ester derived from glycerol and three fatty acids. Triglycerides are the main constituents of body fat in humans and other animals, as well as vegetable fat (Wikipedia). De novo biosynthesis of triglycerides is also known as the phosphatidic acid pathway. All membrane-localized enzymes are coloured dark green in the image. First, dihydroxyacetone phosphate (or glycerone phosphate) from glycolysis is used by the cytoplasmic enzyme glycerol-3-phosphate dehydrogenase [NAD(+)] to synthesize sn-glycerol 3-phosphate. Second, the mitochondrial outer membrane enzyme glycerol-3-phosphate acyltransferase esterifies an acyl-group to the sn-1 position of sn-glycerol 3-phosphate to form 1-acyl-sn-glycerol 3-phosphate (lysophosphatidic acid or LPA). The next three steps are localized to the endoplasmic reticulum membrane. The enzyme 1-acyl-sn-glycerol-3-phosphate acyltransferase converts LPA into phosphatidic acid (1,2-diacyl-sn-glycerol 3-phosphate) by esterifying an acyl-group to the sn-2 position of the glycerol backbone. Next, phosphatidate phosphatase catalyzes the conversion of phosphatidic acid into diacylglycerol. Last, the enzyme diacylglycerol O-acyltransferase synthesizes triacylglycerol from diacylglycerol and a fatty acyl-CoA.

Pathway: De Novo Triacylglycerol Biosynthesis TG(16:1(9Z)/16:1(9Z)/18:1(11Z)) (SMP0096000, PW097023)